# Glutathione metabolism - Listeria monocytogenes J1-220 (serotype 4b)
KEGG pathway lmoz00480
Organism: Listeria monocytogenes J1-220 (serotype 4b) (Prokaryotes > Bacteria > Bacilli > Listeria)
The steps and any description are KEGG's general ones. This genome's genes are matched to them by orthology.
Only part of this genome's gene assignments is listed here.
Class: Metabolism > Metabolism of other amino acids

Glutathione biosynthesis, glutamate => glutathione (module M00118, partly present)
1) L-Glutamate => gamma-L-Glutamyl-L-cysteine. ATP + L-Glutamate + L-Cysteine <=> ADP + Orthophosphate + gamma-L-Glutamyl-L-cysteine (R00894, EC 6.3.2.2). Catalysed by glutamate---cysteine ligase: gshAB (LM1816_02962).
2) gamma-L-Glutamyl-L-cysteine => Glutathione. ATP + gamma-L-Glutamyl-L-cysteine + Glycine <=> ADP + Orthophosphate + Glutathione (R00497, EC 6.3.2.3). Catalysed by glutamate---cysteine ligase / glutathione synthase: gshAB.

Further reactions
  NADPH + Glutathione disulfide => NADP+ + Glutathione. 2 Glutathione + NADP+ <=> Glutathione disulfide + NADPH + H+ (R00115, EC 1.8.1.7). Catalysed by glutathione reductase (NADPH): gorA (LM1816_11072), LM1816_17710.
  Glutathione => Glutathione disulfide. Hydrogen peroxide + 2 Glutathione <=> Glutathione disulfide + 2 H2O (R00274, EC 1.11.1.9). Catalysed by glutathione peroxidase: LM1816_16245.
  NADP+ => NADPH. Isocitrate + NADP+ <=> 2-Oxoglutarate + CO2 + NADPH + H+ (R00267, EC 1.1.1.42). Catalysed by isocitrate dehydrogenase: LM1816_12657.
  NADP+ => NADPH. 6-Phospho-D-gluconate + NADP+ <=> D-Ribulose 5-phosphate + CO2 + NADPH + H+ (R01528, EC 1.1.1.44). Catalysed by 6-phosphogluconate dehydrogenase: gndA (LM1816_15587).
  NADP+ => NADPH. beta-D-Glucose 6-phosphate + NADP+ <=> D-Glucono-1,5-lactone 6-phosphate + NADPH + H+ (R02736, EC 1.1.1.363, 1.1.1.49). Catalysed by glucose-6-phosphate 1-dehydrogenase: LM1816_12112.
